Transport in an organism or community that the file does not name (part 9 of 25)
Subsystem of Cheung2014_Supplementary data 1_complete model (sshameer/DielLeafModeling), a genome-scale metabolic model of an organism or community that the file does not name. It holds 4570 reactions.
The model file names no subsystems; reactions are grouped by the subsystem or pathway that their identifiers have in BiGG, VMH, KEGG or MetaCyc, so a group may be only a fragment of its pathway.

- S-HYDROXYMETHYLGLUTATHIONE Dark c [defaultCompartment] <-> FORMALDEHYDE_Dark [cytosol] + GLUTATHIONE_Dark [cytosol]. RXN-2961 Dark c, no gene assigned.
- CPD-9699 Dark c [defaultCompartment] + GLUTATHIONE_Dark [cytosol] -> CYS-GLY Dark c [defaultCompartment] + CPD-9700 Dark c [defaultCompartment]. RXN-9157 Dark c, no gene assigned.
- GLUTATHIONE_Dark [cytosol] -> 5-OXOPROLINE Dark c [defaultCompartment] + CYS-GLY Dark c [defaultCompartment]. RXNQT-4304 Dark c, no gene assigned.
- CPDQT-429 Dark c [defaultCompartment] + GLUTATHIONE_Dark [cytosol] -> CPDQT-434 Dark c [defaultCompartment]. RXNQT-4363 Dark c, no gene assigned.
- NAD_Dark [cytosol] + WATER_Dark [cytosol] + CPD-822 Dark c [defaultCompartment] -> N2-SUCCINYLGLUTAMATE Dark c [defaultCompartment] + 2 PROTON_Dark [cytosol] + NADH_Dark [cytosol]. SUCCGLUALDDEHYD-RXN Dark c, no gene assigned.
- SUCROSE-6P Dark c [defaultCompartment] + WATER_Dark [cytosol] -> SUCROSE_Dark [cytosol] + Pi_Dark [cytosol]. SUCROSE-PHOSPHATASE-RXN Dark c, no gene assigned.
- SUCROSE_Dark [cytosol] -> SUCROSE_Dark [vacuole]. SUCROSE_rev_Dark_vc, no gene assigned.
- Pumped-PROTON Dark v [defaultCompartment] + SUCROSE_Dark [vacuole] -> PROTON_Dark [cytosol] + SUCROSE_Dark [cytosol]. SUCROSE H+ Dark vc, no gene assigned.
- x_SUCROSEdark [defaultCompartment] <-> SUCROSE_Dark [cytosol] + Phloem-loading-cost Dark c [defaultCompartment]. Sucrose_Dark_biomass, no gene assigned.
- x_sSUCROSE_Dark [defaultCompartment] <-> SUCROSE_Dark [cytosol]. sSUCROSE_Dark_biomass, no gene assigned.
- x_SERdark [defaultCompartment] <-> SER_Dark [cytosol] + Phloem-loading-cost Dark c [defaultCompartment]. Serine_Dark_biomass, no gene assigned.
- SER_Dark [cytosol] -> D-SERINE Dark c [defaultCompartment]. 5.1.1.18-RXN Dark c, no gene assigned.
- D-SERINE Dark c [defaultCompartment] -> PROTON_Dark [cytosol] + AMMONIA_Dark [cytosol] + PYRUVATE_Dark [cytosol]. DSERDEAM-RXN Dark c, no gene assigned.
- 2-KETOGLUTARATE Dark c [defaultCompartment] + SER_Dark [cytosol] -> OH-PYR Dark c [defaultCompartment] + GLT_Dark [cytosol]. RXN-974 Dark c, no gene assigned.
- SER_Dark [cytosol] + CPD-8283 Dark c [defaultCompartment] -> CPD-8332 Dark c [defaultCompartment] + ETHANOL-AMINE Dark c [defaultCompartment]. RXNQT-4275 Dark c, no gene assigned.
- SER_Dark [cytosol] + CPD-8284 Dark c [defaultCompartment] -> CPD-8333 Dark c [defaultCompartment] + ETHANOL-AMINE Dark c [defaultCompartment]. RXNQT-4276 Dark c, no gene assigned.
- SER_Dark [cytosol] + CPD-8286 Dark c [defaultCompartment] -> CPD-8334 Dark c [defaultCompartment] + ETHANOL-AMINE Dark c [defaultCompartment]. RXNQT-4277 Dark c, no gene assigned.
- CPD-8288 Dark c [defaultCompartment] + SER_Dark [cytosol] -> CPD-8335 Dark c [defaultCompartment] + ETHANOL-AMINE Dark c [defaultCompartment]. RXNQT-4278 Dark c, no gene assigned.
- SER_Dark [cytosol] + CPD-8289 Dark c [defaultCompartment] -> CPD-8336 Dark c [defaultCompartment] + ETHANOL-AMINE Dark c [defaultCompartment]. RXNQT-4279 Dark c, no gene assigned.
- SER_Dark [cytosol] + CPD-8290 Dark c [defaultCompartment] -> CPD-8337 Dark c [defaultCompartment] + ETHANOL-AMINE Dark c [defaultCompartment]. RXNQT-4280 Dark c, no gene assigned.
- SER_Dark [cytosol] + CPD-8292 Dark c [defaultCompartment] -> CPD-8339 Dark c [defaultCompartment] + ETHANOL-AMINE Dark c [defaultCompartment]. RXNQT-4281 Dark c, no gene assigned.
- SER_Dark [cytosol] + CPD-8293 Dark c [defaultCompartment] -> CPD-8338 Dark c [defaultCompartment] + ETHANOL-AMINE Dark c [defaultCompartment]. RXNQT-4282 Dark c, no gene assigned.
- CPD-8297 Dark c [defaultCompartment] + SER_Dark [cytosol] -> CPD-8342 Dark c [defaultCompartment] + ETHANOL-AMINE Dark c [defaultCompartment]. RXNQT-4283 Dark c, no gene assigned.
- SER_Dark [cytosol] + CPD-8383 Dark c [defaultCompartment] -> CPD-8397 Dark c [defaultCompartment] + ETHANOL-AMINE Dark c [defaultCompartment]. RXNQT-4285 Dark c, no gene assigned.
- SER_Dark [cytosol] + CPD-8385 Dark c [defaultCompartment] -> CPD-8398 Dark c [defaultCompartment] + ETHANOL-AMINE Dark c [defaultCompartment]. RXNQT-4286 Dark c, no gene assigned.
- SER_Dark [cytosol] + CPD-8384 Dark c [defaultCompartment] -> ETHANOL-AMINE Dark c [defaultCompartment] + CPD-8399 Dark c [defaultCompartment]. RXNQT-4287 Dark c, no gene assigned.
- SER_Dark [cytosol] + CPD-8386 Dark c [defaultCompartment] -> CPD-8400 Dark c [defaultCompartment] + ETHANOL-AMINE Dark c [defaultCompartment]. RXNQT-4288 Dark c, no gene assigned.
- SER_Dark [cytosol] + CPD-8387 Dark c [defaultCompartment] -> CPD-8401 Dark c [defaultCompartment] + ETHANOL-AMINE Dark c [defaultCompartment]. RXNQT-4289 Dark c, no gene assigned.
- SER_Dark [cytosol] + CPD-8388 Dark c [defaultCompartment] -> CPD-8402 Dark c [defaultCompartment] + ETHANOL-AMINE Dark c [defaultCompartment]. RXNQT-4290 Dark c, no gene assigned.
- CPD-8389 Dark c [defaultCompartment] + SER_Dark [cytosol] -> CPD-8403 Dark c [defaultCompartment] + ETHANOL-AMINE Dark c [defaultCompartment]. RXNQT-4291 Dark c, no gene assigned.
- SER_Dark [cytosol] + CPD-8390 Dark c [defaultCompartment] -> CPD-8405 Dark c [defaultCompartment] + ETHANOL-AMINE Dark c [defaultCompartment]. RXNQT-4292 Dark c, no gene assigned.
- SER_Dark [cytosol] + CPD-8391 Dark c [defaultCompartment] -> CPD-8406 Dark c [defaultCompartment] + ETHANOL-AMINE Dark c [defaultCompartment]. RXNQT-4293 Dark c, no gene assigned.
- CPD-8392 Dark c [defaultCompartment] + SER_Dark [cytosol] -> CPD-8409 Dark c [defaultCompartment] + ETHANOL-AMINE Dark c [defaultCompartment]. RXNQT-4294 Dark c, no gene assigned.
- SER_Dark [cytosol] + CPD-8393 Dark c [defaultCompartment] -> CPD-8410 Dark c [defaultCompartment] + ETHANOL-AMINE Dark c [defaultCompartment]. RXNQT-4295 Dark c, no gene assigned.
- SER_Dark [cytosol] + CPD-8394 Dark c [defaultCompartment] -> CPD-8411 Dark c [defaultCompartment] + ETHANOL-AMINE Dark c [defaultCompartment]. RXNQT-4296 Dark c, no gene assigned.
- SER_Dark [cytosol] + CPD-8395 Dark c [defaultCompartment] -> CPD-8704 Dark c [defaultCompartment] + ETHANOL-AMINE Dark c [defaultCompartment]. RXNQT-4297 Dark c, no gene assigned.
- ACETYL-COA Dark c [defaultCompartment] + SER_Dark [cytosol] -> CO-A Dark c [defaultCompartment] + ACETYLSERINE_Dark [cytosol]. SERINE-O-ACETTRAN-RXN Dark c, no gene assigned.
- CPD-678 Dark c [defaultCompartment] + ACETYLSERINE_Dark [cytosol] -> 2 PROTON_Dark [cytosol] + ACET_Dark [cytosol] + L-SELENOCYSTEINE Dark c [defaultCompartment]. RXN-12726 Dark c, no gene assigned.
- ACETYLSERINE_Dark [cytosol] + S2O3_Dark [cytosol] -> PROTON_Dark [cytosol] + ACET_Dark [cytosol] + SULFO-CYSTEINE Dark c [defaultCompartment]. SULFOCYS-RXN Dark c, no gene assigned.
- SER_Dark [mitochondrion] <-> SER_Dark [cytosol]. SER_Dark_mc, no gene assigned.
- SER_Dark [compartment p] <-> SER_Dark [cytosol]. SER_Dark_pc, no gene assigned.
- SER_Dark [compartment x] <-> SER_Dark [cytosol]. SER_Dark_xc, no gene assigned.
- x_sSER_Dark [defaultCompartment] <-> SER_Dark [cytosol]. sSER_Dark_biomass, no gene assigned.
- x_THRdark [defaultCompartment] <-> THR_Dark [cytosol] + Phloem-loading-cost Dark c [defaultCompartment]. Threonine_Dark_biomass, no gene assigned.
- THR_Dark [compartment p] <-> THR_Dark [cytosol]. THR_Dark_pc, no gene assigned.
- x_sTHR_Dark [defaultCompartment] <-> THR_Dark [cytosol]. sTHR_Dark_biomass, no gene assigned.
- x_TRPdark [defaultCompartment] <-> Phloem-loading-cost Dark c [defaultCompartment] + TRP_Dark [cytosol]. Tryptophan_Dark_biomass, no gene assigned.
- NADPH_Dark [cytosol] + TRP_Dark [cytosol] + OXYGEN-MOLECULE Dark c [defaultCompartment] -> WATER_Dark [cytosol] + NADP_Dark [cytosol] + CPD-13026 Dark c [defaultCompartment]. RXN-12061 Dark c, no gene assigned.
- TREHALOSE-6P Dark c [defaultCompartment] + WATER_Dark [cytosol] -> TREHALOSE_Dark [cytosol] + Pi_Dark [cytosol]. TREHALOSEPHOSPHA-RXN Dark c, no gene assigned.
- UDP-OHMYR-ACETYLGLUCOSAMINE Dark c [defaultCompartment] + WATER_Dark [cytosol] -> ACET_Dark [cytosol] + UDP-OHMYR-GLUCOSAMINE Dark c [defaultCompartment]. UDPACYLGLCNACDEACETYL-RXN Dark c, no gene assigned.
- UDP-OHMYR-GLUCOSAMINE Dark c [defaultCompartment] + R-3-hydroxymyristoyl-ACPs Dark c [defaultCompartment] -> PROTON_Dark [cytosol] + OH-MYRISTOYL Dark c [defaultCompartment] + ACP_Dark [cytosol]. UDPHYDROXYMYRGLUCOSAMNACETYLTRANS-RXN Dark c, no gene assigned.
- OH-MYRISTOYL Dark c [defaultCompartment] + BISOHMYR-GLUCOSAMINYL-1P Dark c [defaultCompartment] -> PROTON_Dark [cytosol] + UDP_Dark [cytosol] + BISOHMYR-GLC Dark c [defaultCompartment]. LIPIDADISACCHARIDESYNTH-RXN Dark c, no gene assigned.
- ATP_Dark [cytosol] + BISOHMYR-GLC Dark c [defaultCompartment] -> PROTON_Dark [cytosol] + ADP_Dark [cytosol] + LIPID-IV-A Dark c [defaultCompartment]. TETRAACYLDISACC4KIN-RXN Dark c, no gene assigned.
- 2 NAD_Dark [cytosol] + UDP-GLUCOSE Dark c [defaultCompartment] + WATER_Dark [cytosol] -> UDP-GLUCURONATE Dark c [defaultCompartment] + 3 PROTON_Dark [cytosol] + 2 NADH_Dark [cytosol]. UGD-RXN Dark c, no gene assigned.
- CPD0-2298 Dark c [defaultCompartment] + WATER_Dark [cytosol] -> PROTON_Dark [cytosol] + AMMONIA_Dark [cytosol] + CPD-1091 Dark c [defaultCompartment]. URUR-RXN Dark c, no gene assigned.
- XANTHOSINE-5-PHOSPHATE Dark c [defaultCompartment] + WATER_Dark [cytosol] -> XANTHOSINE_Dark [cytosol] + Pi_Dark [cytosol]. XMPXAN-RXN Dark c, no gene assigned.
- TRP_Dark [compartment p] <-> TRP_Dark [cytosol]. TRP_Dark_pc, no gene assigned.
- 2-KETOGLUTARATE Dark c [defaultCompartment] + TRP_Dark [cytosol] -> INDOLE_PYRUVATE_Dark [cytosol] + GLT_Dark [cytosol]. TRYPTOPHAN-AMINOTRANSFERASE-RXN Dark c, no gene assigned.
- x_sTRP_Dark [defaultCompartment] <-> TRP_Dark [cytosol]. sTRP_Dark_biomass, no gene assigned.
- x_TYRdark [defaultCompartment] <-> TYR_Dark [cytosol] + Phloem-loading-cost Dark c [defaultCompartment]. Tyrosine_Dark_biomass, no gene assigned.
- TYR_Dark [cytosol] + CPD-8651 Dark c [defaultCompartment] -> PROTON_Dark [cytosol] + CPD-8670 Dark c [defaultCompartment] + WATER_Dark [cytosol]. RXN-8487 Dark c, no gene assigned.
- NADPH_Dark [cytosol] + TYR_Dark [cytosol] + OXYGEN-MOLECULE Dark c [defaultCompartment] -> WATER_Dark [cytosol] + NADP_Dark [cytosol] + CPD-267 Dark c [defaultCompartment]. TYROSINE-N-MONOOXYGENASE-RXN Dark c, no gene assigned.
- TYR_Dark [compartment p] <-> TYR_Dark [cytosol]. TYR_Dark_pc, no gene assigned.
- x_sTYR_Dark [defaultCompartment] <-> TYR_Dark [cytosol]. sTYR_Dark_biomass, no gene assigned.
- x_VALdark [defaultCompartment] <-> VAL_Dark [cytosol] + Phloem-loading-cost Dark c [defaultCompartment]. Valine_Dark_biomass, no gene assigned.
- ATP_Dark [cytosol] + VAL_Dark [cytosol] + CPD-734 Dark c [defaultCompartment] -> CPD-11233 Dark c [defaultCompartment] + AMP_Dark [cytosol] + PROTON_Dark [cytosol] + PPI_Dark [cytosol]. RXN-10436 Dark c, no gene assigned.
- VAL_Dark [mitochondrion] <-> VAL_Dark [cytosol]. VAL_Dark_mc, no gene assigned.
- VAL_Dark [compartment p] <-> VAL_Dark [cytosol]. VAL_Dark_pc, no gene assigned.
- x_sVAL_Dark [defaultCompartment] <-> VAL_Dark [cytosol]. sVAL_Dark_biomass, no gene assigned.
- CPD-13908 Dark c [defaultCompartment] + NADPH_Dark [cytosol] -> GLUTATHIONE_Dark [cytosol] + CPD-13909 Dark c [defaultCompartment] + NADP_Dark [cytosol]. RXN-12865 Dark c, no gene assigned.
- x_sPHE_Dark [defaultCompartment] <-> PHE_Dark [cytosol]. sPHE_Dark_biomass, no gene assigned.
- PROTOPORPHYRINOGEN_Dark [mitochondrion] <-> PROTOPORPHYRINOGEN_Dark [cytosol]. PROTOPORPHYRINOGEN_Dark_mc, no gene assigned.
- HOMO-CYS Dark c [defaultCompartment] + S-ADENOSYLMETHIONINE Dark c [defaultCompartment] -> PROTON_Dark [cytosol] + ADENOSYL-HOMO-CYS Dark c [defaultCompartment] + MET_Dark [cytosol]. HOMOCYSTEINE-S-METHYLTRANSFERASE-RXN Dark c, no gene assigned.
- CPD-676 Dark c [defaultCompartment] + S-ADENOSYLMETHIONINE Dark c [defaultCompartment] -> PROTON_Dark [cytosol] + FERULIC-ACID Dark c [defaultCompartment] + ADENOSYL-HOMO-CYS Dark c [defaultCompartment]. RXN-1104 Dark c, no gene assigned.
- CPD-12213 Dark c [defaultCompartment] + 3 S-ADENOSYLMETHIONINE Dark c [defaultCompartment] -> 3 PROTON_Dark [cytosol] + 3 ADENOSYL-HOMO-CYS Dark c [defaultCompartment] + CPD-12214 Dark c [defaultCompartment]. RXN-11261 Dark c, no gene assigned.
- CPD-11667 Dark c [defaultCompartment] + S-ADENOSYLMETHIONINE Dark c [defaultCompartment] -> PROTON_Dark [cytosol] + ADENOSYL-HOMO-CYS Dark c [defaultCompartment] + CPD-11668 Dark c [defaultCompartment]. RXN-11263 Dark c, no gene assigned.
- S-ADENOSYLMETHIONINE Dark c [defaultCompartment] + 5-HYDROXY-CONIFERALDEHYDE Dark c [defaultCompartment] -> PROTON_Dark [cytosol] + SINAPALDEHYDE_Dark [cytosol] + ADENOSYL-HOMO-CYS Dark c [defaultCompartment]. RXN-1143 Dark c, no gene assigned.
- SINAPALDEHYDE_Dark [cytosol] + UDP-GLUCOSE Dark c [defaultCompartment] -> PROTON_Dark [cytosol] + CPD-79 Dark c [defaultCompartment] + UDP_Dark [cytosol]. RXN-92 Dark c, no gene assigned.
- DELTA-TOCOPHEROL Dark c [defaultCompartment] + S-ADENOSYLMETHIONINE Dark c [defaultCompartment] -> PROTON_Dark [cytosol] + ADENOSYL-HOMO-CYS Dark c [defaultCompartment] + BETA-TOCOPHEROL Dark c [defaultCompartment]. RXN-2562 Dark c, no gene assigned.
- 5-HYDROXY-FERULIC-ACID Dark c [defaultCompartment] + S-ADENOSYLMETHIONINE Dark c [defaultCompartment] -> PROTON_Dark [cytosol] + ADENOSYL-HOMO-CYS Dark c [defaultCompartment] + SINAPATE_Dark [cytosol]. RXN-3422 Dark c, no gene assigned.
- UDP-GLUCOSE Dark c [defaultCompartment] + SINAPATE_Dark [cytosol] -> 1-O-SINAPOYL-BETA-D-GLUCOSE Dark c [defaultCompartment] + UDP_Dark [cytosol]. SINAPATE-1-GLUCOSYLTRANSFERASE-RXN Dark c, no gene assigned.
- 2 1-O-SINAPOYL-BETA-D-GLUCOSE Dark c [defaultCompartment] -> 12-BIS-O-SINAPOYL-BETA-D-GLUCOSIDE Dark c [defaultCompartment] + GLC_Dark [cytosol]. 2.3.1.103-RXN Dark c, no gene assigned.
- CYCLOARTENOL_Dark [cytosol] + S-ADENOSYLMETHIONINE Dark c [defaultCompartment] -> PROTON_Dark [cytosol] + CPD-696 Dark c [defaultCompartment] + ADENOSYL-HOMO-CYS Dark c [defaultCompartment]. RXN-4021 Dark c, no gene assigned.
- R-NORCOCLAURINE Dark c [defaultCompartment] + S-ADENOSYLMETHIONINE Dark c [defaultCompartment] -> PROTON_Dark [cytosol] + ADENOSYL-HOMO-CYS Dark c [defaultCompartment] + R-COCLAURINE Dark c [defaultCompartment]. RXN-5141 Dark c, no gene assigned.
- B-ALANINE Dark c [defaultCompartment] + S-ADENOSYLMETHIONINE Dark c [defaultCompartment] -> PROTON_Dark [cytosol] + CPD-6141 Dark c [defaultCompartment] + ADENOSYL-HOMO-CYS Dark c [defaultCompartment]. RXN-6461 Dark c, no gene assigned.
- CPD-6141 Dark c [defaultCompartment] + S-ADENOSYLMETHIONINE Dark c [defaultCompartment] -> PROTON_Dark [cytosol] + ADENOSYL-HOMO-CYS Dark c [defaultCompartment] + CPD-6142 Dark c [defaultCompartment]. RXN-6462 Dark c, no gene assigned.
- S-ADENOSYLMETHIONINE Dark c [defaultCompartment] + CPD-6142 Dark c [defaultCompartment] -> PROTON_Dark [cytosol] + CPD-6181 Dark c [defaultCompartment] + ADENOSYL-HOMO-CYS Dark c [defaultCompartment]. RXN-6464 Dark c, no gene assigned.
- BENZOATE_Dark [cytosol] + S-ADENOSYLMETHIONINE Dark c [defaultCompartment] -> ADENOSYL-HOMO-CYS Dark c [defaultCompartment] + CPD-6441 Dark c [defaultCompartment]. RXN-6722 Dark c, no gene assigned.
- OLEATE-CPD Dark c [defaultCompartment] + S-ADENOSYLMETHIONINE Dark c [defaultCompartment] -> PROTON_Dark [cytosol] + DIHYDROSTERCULIC-ACID Dark c [defaultCompartment] + ADENOSYL-HOMO-CYS Dark c [defaultCompartment]. RXN-7421 Dark c, no gene assigned.
- DIHYDROSTERCULIC-ACID Dark c [defaultCompartment] -> 2 PROTON_Dark [cytosol] + STERCULATE_Dark [cytosol]. RXN-7422 Dark c, no gene assigned.
- MYRICETIN_Dark [cytosol] + S-ADENOSYLMETHIONINE Dark c [defaultCompartment] -> PROTON_Dark [cytosol] + ADENOSYL-HOMO-CYS Dark c [defaultCompartment] + CPD-8605 Dark c [defaultCompartment]. RXN-8451 Dark c, no gene assigned.
- CPD-9038 Dark c [defaultCompartment] + S-ADENOSYLMETHIONINE Dark c [defaultCompartment] -> ADENOSYL-HOMO-CYS Dark c [defaultCompartment] + DIHYDROSIROHYDROCHLORIN_Dark [cytosol]. RXN-8675 Dark c, no gene assigned.
- CO+2 Dark c [defaultCompartment] + DIHYDROSIROHYDROCHLORIN_Dark [cytosol] -> 4 PROTON_Dark [cytosol] + CPD-9039 Dark c [defaultCompartment]. RXN-8759 Dark c, no gene assigned.
- S-ADENOSYLMETHIONINE Dark c [defaultCompartment] + CPD-16 Dark c [defaultCompartment] -> PROTON_Dark [cytosol] + CPD-9494 Dark c [defaultCompartment] + ADENOSYL-HOMO-CYS Dark c [defaultCompartment]. RXN-9020 Dark c, no gene assigned.
- CPD-9494 Dark c [defaultCompartment] + S-ADENOSYLMETHIONINE Dark c [defaultCompartment] -> PROTON_Dark [cytosol] + ADENOSYL-HOMO-CYS Dark c [defaultCompartment] + CPD-9499 Dark c [defaultCompartment]. RXN-9021 Dark c, no gene assigned.
- S-ADENOSYLMETHIONINE Dark c [defaultCompartment] + CPD-9499 Dark c [defaultCompartment] -> PROTON_Dark [cytosol] + CPD-9500 Dark c [defaultCompartment] + ADENOSYL-HOMO-CYS Dark c [defaultCompartment]. RXN-9022 Dark c, no gene assigned.
- S-ADENOSYLMETHIONINE Dark c [defaultCompartment] + CPD-9869 Dark c [defaultCompartment] -> PROTON_Dark [cytosol] + ADENOSYL-HOMO-CYS Dark c [defaultCompartment] + CPD-9871 Dark c [defaultCompartment]. RXN-9235 Dark c, no gene assigned.
- CPD-9873 Dark c [defaultCompartment] + S-ADENOSYLMETHIONINE Dark c [defaultCompartment] -> PROTON_Dark [cytosol] + ADENOSYL-HOMO-CYS Dark c [defaultCompartment] + CPD-9958 Dark c [defaultCompartment]. RXN-9237 Dark c, no gene assigned.
- CPD-9870 Dark c [defaultCompartment] + S-ADENOSYLMETHIONINE Dark c [defaultCompartment] -> PROTON_Dark [cytosol] + CPD-9872 Dark c [defaultCompartment] + ADENOSYL-HOMO-CYS Dark c [defaultCompartment]. RXN-9242 Dark c, no gene assigned.
- S-ADENOSYLMETHIONINE Dark c [defaultCompartment] + CPD-9894 Dark c [defaultCompartment] -> PROTON_Dark [cytosol] + CPD-9899 Dark c [defaultCompartment] + ADENOSYL-HOMO-CYS Dark c [defaultCompartment]. RXN-9280 Dark c, no gene assigned.
- CPD-9896 Dark c [defaultCompartment] + S-ADENOSYLMETHIONINE Dark c [defaultCompartment] -> PROTON_Dark [cytosol] + CPD-9898 Dark c [defaultCompartment] + ADENOSYL-HOMO-CYS Dark c [defaultCompartment]. RXN-9281 Dark c, no gene assigned.
- S-ADENOSYLMETHIONINE Dark c [defaultCompartment] + CPD-9895 Dark c [defaultCompartment] -> PROTON_Dark [cytosol] + CPD-9897 Dark c [defaultCompartment] + ADENOSYL-HOMO-CYS Dark c [defaultCompartment]. RXN-9282 Dark c, no gene assigned.
- CPD-9903 Dark c [defaultCompartment] + S-ADENOSYLMETHIONINE Dark c [defaultCompartment] -> PROTON_Dark [cytosol] + CPD-9904 Dark c [defaultCompartment] + ADENOSYL-HOMO-CYS Dark c [defaultCompartment]. RXN-9287 Dark c, no gene assigned.
- CPD-10527 Dark c [defaultCompartment] + S-ADENOSYLMETHIONINE Dark c [defaultCompartment] -> PROTON_Dark [cytosol] + ADENOSYL-HOMO-CYS Dark c [defaultCompartment] + CPD-10520 Dark c [defaultCompartment]. RXN-9815 Dark c, no gene assigned.
- S-ADENOSYLMETHIONINE Dark c [defaultCompartment] + CPD-10520 Dark c [defaultCompartment] -> PROTON_Dark [cytosol] + CPD-10529 Dark c [defaultCompartment] + ADENOSYL-HOMO-CYS Dark c [defaultCompartment]. RXN-9817 Dark c, no gene assigned.
- 2-HEXAPRENYL-3-METHYL-5-HYDROXY-6-METHOX Dark c [defaultCompartment] + S-ADENOSYLMETHIONINE Dark c [defaultCompartment] -> PROTON_Dark [cytosol] + ADENOSYL-HOMO-CYS Dark c [defaultCompartment] + UBIQUINOL-30 Dark c [defaultCompartment]. RXN3O-102 Dark c, no gene assigned.
- S-ADENOSYLMETHIONINE Dark c [defaultCompartment] + CPDQT-16 Dark c [defaultCompartment] -> PROTON_Dark [cytosol] + ADENOSYL-HOMO-CYS Dark c [defaultCompartment] + CPD-9866 Dark c [defaultCompartment]. RXNQT-4155 Dark c, no gene assigned.
- CPD-11713 Dark c [defaultCompartment] + S-ADENOSYLMETHIONINE Dark c [defaultCompartment] -> PROTON_Dark [cytosol] + ADENOSYL-HOMO-CYS Dark c [defaultCompartment] + CPDQT-459 Dark c [defaultCompartment]. RXNQT-4372 Dark c, no gene assigned.
- UROPORPHYRINOGEN-III Dark c [defaultCompartment] + S-ADENOSYLMETHIONINE Dark c [defaultCompartment] -> PROTON_Dark [cytosol] + CPD-9038 Dark c [defaultCompartment] + ADENOSYL-HOMO-CYS Dark c [defaultCompartment]. UROPORIIIMETHYLTRANSA-RXN Dark c, no gene assigned.
- CYS_Dark [cytosol] + CPDQT-428 Dark c [defaultCompartment] -> CPDQT-427 Dark c [defaultCompartment] + WATER_Dark [cytosol]. RXNQT-4357 Dark c, no gene assigned.
- 2 NADPH_Dark [cytosol] + CYS_Dark [cytosol] + 3-METHYLTHIOPROPANALDOXIME Dark c [defaultCompartment] + OXYGEN-MOLECULE Dark c [defaultCompartment] -> 2 WATER_Dark [cytosol] + 2 NADP_Dark [cytosol] + CPD-7546 Dark c [defaultCompartment]. RXN-2207 Dark c, no gene assigned.
- 2 NADPH_Dark [cytosol] + CYS_Dark [cytosol] + PHENYLACETALDOXIME_Dark [cytosol] + OXYGEN-MOLECULE Dark c [defaultCompartment] -> CPD-7545 Dark c [defaultCompartment] + 2 WATER_Dark [cytosol] + 2 NADP_Dark [cytosol]. RXN-4603 Dark c, no gene assigned.
- CYS_Dark [cytosol] + CPD-667 Dark c [defaultCompartment] -> PROTON_Dark [cytosol] + L-CYSTATHIONINE Dark c [defaultCompartment] + ACET_Dark [cytosol]. RXN-721 Dark c, no gene assigned.
- x_sCYS_Dark [defaultCompartment] <-> CYS_Dark [cytosol]. sCYS_Dark_biomass, no gene assigned.
- GLN_Dark [cytosol] + RIBOSE-5P Dark c [defaultCompartment] + GAP_Dark [cytosol] -> 3 WATER_Dark [cytosol] + GLT_Dark [cytosol] + Pi_Dark [cytosol] + PYRIDOXAL_PHOSPHATE_Dark [cytosol] + PROTON_Dark [cytosol]. RXN-11322 Dark c, no gene assigned.
- PYRIDOXAL_PHOSPHATE_Dark [cytosol] + D-ALANINE Dark c [defaultCompartment] -> PYRIDOXAMINE-5P Dark c [defaultCompartment] + PYRUVATE_Dark [cytosol]. RXN0-5240 Dark c, no gene assigned.
- ATP_Dark [cytosol] + THIAMINE-PYROPHOSPHATE Dark c [defaultCompartment] -> ADP_Dark [cytosol] + CPD-611 Dark c [defaultCompartment]. THIAMIN-DIPHOSPHATE-KINASE-RXN Dark c, no gene assigned.
- CPD1F-129 Dark c [defaultCompartment] + OXYGEN-MOLECULE Dark c [defaultCompartment] -> 2 RETINAL_Dark [cytosol]. BETA-CAROTENE-1515-DIOXYGENASE-RXN Dark c, no gene assigned.
- OXYGEN-MOLECULE Dark c [defaultCompartment] + DI-H-OROTATE Dark c [defaultCompartment] -> HYDROGEN-PEROXIDE Dark c [defaultCompartment] + OROTATE_Dark [cytosol]. DIHYDROOROTOX-RXN Dark c, no gene assigned.
- OROTATE_Dark [compartment p] <-> OROTATE_Dark [cytosol]. OROTATE_Dark_pc, no gene assigned.
- 2 4-HYDROXY-L-PROLINE Dark c [defaultCompartment] + OXYGEN-MOLECULE Dark c [defaultCompartment] -> 2 PROTON_Dark [cytosol] + 2 PYRROLINE-HYDROXY-CARBOXYLATE Dark c [defaultCompartment] + 2 WATER_Dark [cytosol]. HYDROXYPRODEHYDROG-RXN Dark c, no gene assigned.
- 2-KETOGLUTARATE Dark c [defaultCompartment] + NARINGENIN-CMPD Dark c [defaultCompartment] + OXYGEN-MOLECULE Dark c [defaultCompartment] -> CARBON-DIOXIDE Dark c [defaultCompartment] + DIHYDROKAEMPFEROL-CMPD Dark c [defaultCompartment] + SUC_Dark [cytosol]. NARINGENIN-3-DIOXYGENASE-RXN Dark c, no gene assigned.
- 2-KETOGLUTARATE Dark c [defaultCompartment] + DIHYDROKAEMPFEROL-CMPD Dark c [defaultCompartment] + OXYGEN-MOLECULE Dark c [defaultCompartment] -> CARBON-DIOXIDE Dark c [defaultCompartment] + WATER_Dark [cytosol] + CPD1F-90 Dark c [defaultCompartment] + SUC_Dark [cytosol]. RXN1F-93 Dark c, no gene assigned.
- CPD1F-90 Dark c [defaultCompartment] + UDP-GLUCOSE Dark c [defaultCompartment] -> PROTON_Dark [cytosol] + CPD-8007 Dark c [defaultCompartment] + UDP_Dark [cytosol]. RXN-8263 Dark c, no gene assigned.
- CPD1F-90 Dark c [defaultCompartment] + UDP-GLUCOSE Dark c [defaultCompartment] -> PROTON_Dark [cytosol] + UDP_Dark [cytosol] + CPD1F-453 Dark c [defaultCompartment]. RXN1F-461 Dark c, no gene assigned.
- CPD1F-453 Dark c [defaultCompartment] + UDP-GLUCOSE Dark c [defaultCompartment] -> UDP_Dark [cytosol] + CPD-8034 Dark c [defaultCompartment]. RXN-8270 Dark c, no gene assigned.
- DTDP-RHAMNOSE Dark c [defaultCompartment] + CPD1F-90 Dark c [defaultCompartment] -> PROTON_Dark [cytosol] + CPD1F-461 Dark c [defaultCompartment] + TDP_Dark [cytosol]. RXN1F-474 Dark c, no gene assigned.
- UDP-GLUCOSE Dark c [defaultCompartment] + CPD1F-461 Dark c [defaultCompartment] -> CPD-8012 Dark c [defaultCompartment] + UDP_Dark [cytosol]. RXN-8266 Dark c, no gene assigned.
- DTDP-RHAMNOSE Dark c [defaultCompartment] + CPD1F-461 Dark c [defaultCompartment] -> CPD1F-462 Dark c [defaultCompartment] + TDP_Dark [cytosol]. RXN1F-475 Dark c, no gene assigned.
- PYRIDOXINE-5P Dark c [defaultCompartment] + OXYGEN-MOLECULE Dark c [defaultCompartment] -> HYDROGEN-PEROXIDE Dark c [defaultCompartment] + PYRIDOXAL_PHOSPHATE_Dark [cytosol]. PNPOXI-RXN Dark c, no gene assigned.
- 2-KETOGLUTARATE Dark c [defaultCompartment] + CPD1F-140 Dark c [defaultCompartment] + OXYGEN-MOLECULE Dark c [defaultCompartment] -> CARBON-DIOXIDE Dark c [defaultCompartment] + CPD-236 Dark c [defaultCompartment] + SUC_Dark [cytosol]. RXN-113 Dark c, no gene assigned.
- 2-KETOGLUTARATE Dark c [defaultCompartment] + CPD-236 Dark c [defaultCompartment] + OXYGEN-MOLECULE Dark c [defaultCompartment] -> CARBON-DIOXIDE Dark c [defaultCompartment] + WATER_Dark [cytosol] + PROTON_Dark [cytosol] + CPD-251 Dark c [defaultCompartment] + SUC_Dark [cytosol]. RXN-114 Dark c, no gene assigned.
- 2-KETOGLUTARATE Dark c [defaultCompartment] + CPD1F-139 Dark c [defaultCompartment] + OXYGEN-MOLECULE Dark c [defaultCompartment] -> CARBON-DIOXIDE Dark c [defaultCompartment] + CPD-204 Dark c [defaultCompartment] + SUC_Dark [cytosol]. RXN-115 Dark c, no gene assigned.
- 2-KETOGLUTARATE Dark c [defaultCompartment] + CPD-204 Dark c [defaultCompartment] + OXYGEN-MOLECULE Dark c [defaultCompartment] -> CARBON-DIOXIDE Dark c [defaultCompartment] + CPD-229 Dark c [defaultCompartment] + WATER_Dark [cytosol] + PROTON_Dark [cytosol] + SUC_Dark [cytosol]. RXN-118 Dark c, no gene assigned.
- 2 NADPH_Dark [cytosol] + CPD-10320 Dark c [defaultCompartment] + OXYGEN-MOLECULE Dark c [defaultCompartment] -> CPD-13088 Dark c [defaultCompartment] + 2 NADP_Dark [cytosol] + WATER_Dark [cytosol]. RXN-12136 Dark c, no gene assigned.
- LINOLENIC_ACID_Dark [cytosol] + 2 NADPH_Dark [cytosol] + OXYGEN-MOLECULE Dark c [defaultCompartment] -> CPD-13089 Dark c [defaultCompartment] + 2 NADP_Dark [cytosol] + WATER_Dark [cytosol]. RXN-12137 Dark c, no gene assigned.
- LINOLENIC_ACID_Dark [cytosol] + 2 NADPH_Dark [cytosol] + OXYGEN-MOLECULE Dark c [defaultCompartment] -> WATER_Dark [cytosol] + 2 NADP_Dark [cytosol] + CPD-13090 Dark c [defaultCompartment]. RXN-12138 Dark c, no gene assigned.
- LINOLENIC_ACID_Dark [cytosol] + 2 NADPH_Dark [cytosol] + OXYGEN-MOLECULE Dark c [defaultCompartment] -> WATER_Dark [cytosol] + CPD-13091 Dark c [defaultCompartment] + 2 NADP_Dark [cytosol]. RXN-12139 Dark c, no gene assigned.
- 2 NADPH_Dark [cytosol] + OLEATE-CPD Dark c [defaultCompartment] + OXYGEN-MOLECULE Dark c [defaultCompartment] -> WATER_Dark [cytosol] + 2 NADP_Dark [cytosol] + CPD-10514 Dark c [defaultCompartment]. RXN-12143 Dark c, no gene assigned.
- 2 NADPH_Dark [cytosol] + OXYGEN-MOLECULE Dark c [defaultCompartment] + DOCOSANOATE_Dark [cytosol] -> WATER_Dark [cytosol] + 2 NADP_Dark [cytosol] + CPD-7838 Dark c [defaultCompartment]. RXN-12155 Dark c, no gene assigned.
- CPD1F-114 Dark c [defaultCompartment] + 2 OXYGEN-MOLECULE Dark c [defaultCompartment] -> CPD-13371 Dark c [defaultCompartment] + CPD-7207 Dark c [defaultCompartment] + GERANIAL_Dark [cytosol]. RXN-12395 Dark c, no gene assigned.
- GERANIAL_Dark [cytosol] <-> CPD-9762 Dark c [defaultCompartment]. RXN-9193 Dark c, no gene assigned.
- LINOLENIC_ACID_Dark [cytosol] + OXYGEN-MOLECULE Dark c [defaultCompartment] -> CPD-725 Dark c [defaultCompartment]. RXN-1321 Dark c, no gene assigned.
- CPD-725 Dark c [defaultCompartment] -> CPD-728 Dark c [defaultCompartment] + WATER_Dark [cytosol]. RXN1F-19 Dark c, no gene assigned.
- NADPH_Dark [cytosol] + TRYPTAMINE_Dark [cytosol] + OXYGEN-MOLECULE Dark c [defaultCompartment] -> WATER_Dark [cytosol] + NADP_Dark [cytosol] + N-HYDROXYL-TRYPTAMINE Dark c [defaultCompartment]. RXN-1405 Dark c, no gene assigned.
- N-HYDROXYL-TRYPTAMINE Dark c [defaultCompartment] -> 2 PROTON_Dark [cytosol] + INDOLE-3-ACETALDOXIME Dark c [defaultCompartment]. RXN-1406 Dark c, no gene assigned.
- 2-KETOGLUTARATE Dark c [defaultCompartment] + CPD1F-134 Dark c [defaultCompartment] + OXYGEN-MOLECULE Dark c [defaultCompartment] -> CARBON-DIOXIDE Dark c [defaultCompartment] + CPD-482 Dark c [defaultCompartment] + SUC_Dark [cytosol]. RXN-171 Dark c, no gene assigned.
- 2-KETOGLUTARATE Dark c [defaultCompartment] + CPD-482 Dark c [defaultCompartment] + OXYGEN-MOLECULE Dark c [defaultCompartment] -> CARBON-DIOXIDE Dark c [defaultCompartment] + WATER_Dark [cytosol] + CPD-498 Dark c [defaultCompartment] + PROTON_Dark [cytosol] + SUC_Dark [cytosol]. RXN-172 Dark c, no gene assigned.
- NADPH_Dark [cytosol] + HOMOMETHIONINE_Dark [cytosol] + OXYGEN-MOLECULE Dark c [defaultCompartment] -> CARBON-DIOXIDE Dark c [defaultCompartment] + WATER_Dark [cytosol] + NADP_Dark [cytosol] + PROTON_Dark [cytosol] + 3-METHYLTHIOPROPANALDOXIME Dark c [defaultCompartment]. RXN-2206 Dark c, no gene assigned.
- OXYGEN-MOLECULE Dark c [defaultCompartment] + 3-METHYLSULFINYLPROPYL-GLUCOSINOLATE Dark c [defaultCompartment] -> PROTON_Dark [cytosol] + 2-PROPENYL-GLUCOSINOLATE Dark c [defaultCompartment] + CPD-3746 Dark c [defaultCompartment]. RXN-2222 Dark c, no gene assigned.
- 2-KETOGLUTARATE Dark c [defaultCompartment] + CPD-6224 Dark c [defaultCompartment] + OXYGEN-MOLECULE Dark c [defaultCompartment] -> CARBON-DIOXIDE Dark c [defaultCompartment] + WATER_Dark [cytosol] + PROTON_Dark [cytosol] + CPD-632 Dark c [defaultCompartment] + SUC_Dark [cytosol]. RXN-292 Dark c, no gene assigned.
- 2 NADPH_Dark [cytosol] + OXYGEN-MOLECULE Dark c [defaultCompartment] + CPD-3061 Dark c [defaultCompartment] -> 2-HYDROXYISOFLAVANONE Dark c [defaultCompartment] + WATER_Dark [cytosol] + 2 NADP_Dark [cytosol]. RXN-3283 Dark c, no gene assigned.
- NADPH_Dark [cytosol] + OXYGEN-MOLECULE Dark c [defaultCompartment] + CPD-5845 Dark c [defaultCompartment] -> CPD-5846 Dark c [defaultCompartment] + NADP_Dark [cytosol] + WATER_Dark [cytosol]. RXN-6269-(NADP) Dark c, no gene assigned.
- 2-KETOGLUTARATE Dark c [defaultCompartment] + CPD1F-97 Dark c [defaultCompartment] + OXYGEN-MOLECULE Dark c [defaultCompartment] -> CARBON-DIOXIDE Dark c [defaultCompartment] + CPD-6202 Dark c [defaultCompartment] + SUC_Dark [cytosol]. RXN-6522 Dark c, no gene assigned.
- 2-KETOGLUTARATE Dark c [defaultCompartment] + CPD-6202 Dark c [defaultCompartment] + OXYGEN-MOLECULE Dark c [defaultCompartment] -> CARBON-DIOXIDE Dark c [defaultCompartment] + WATER_Dark [cytosol] + CPD-6201 Dark c [defaultCompartment] + SUC_Dark [cytosol]. RXN-7590 Dark c, no gene assigned.
- 2-KETOGLUTARATE Dark c [defaultCompartment] + CPD-6201 Dark c [defaultCompartment] + OXYGEN-MOLECULE Dark c [defaultCompartment] -> 2 CARBON-DIOXIDE Dark c [defaultCompartment] + PROTON_Dark [cytosol] + CPD1F-137 Dark c [defaultCompartment] + SUC_Dark [cytosol]. RXN-7591 Dark c, no gene assigned.
- 2-KETOGLUTARATE Dark c [defaultCompartment] + CPD1F-137 Dark c [defaultCompartment] + OXYGEN-MOLECULE Dark c [defaultCompartment] -> CARBON-DIOXIDE Dark c [defaultCompartment] + CPD-6224 Dark c [defaultCompartment] + SUC_Dark [cytosol]. RXN-6550 Dark c, no gene assigned.
- 2-KETOGLUTARATE Dark c [defaultCompartment] + CPD1F-120 Dark c [defaultCompartment] + OXYGEN-MOLECULE Dark c [defaultCompartment] -> CARBON-DIOXIDE Dark c [defaultCompartment] + CPD-6201 Dark c [defaultCompartment] + SUC_Dark [cytosol]. RXN-6523 Dark c, no gene assigned.
- 2-KETOGLUTARATE Dark c [defaultCompartment] + CPD1F-84 Dark c [defaultCompartment] + OXYGEN-MOLECULE Dark c [defaultCompartment] -> CARBON-DIOXIDE Dark c [defaultCompartment] + CPD-6221 Dark c [defaultCompartment] + SUC_Dark [cytosol]. RXN-6541 Dark c, no gene assigned.
- 2-KETOGLUTARATE Dark c [defaultCompartment] + CPD-6221 Dark c [defaultCompartment] + OXYGEN-MOLECULE Dark c [defaultCompartment] -> CARBON-DIOXIDE Dark c [defaultCompartment] + CPD-6222 Dark c [defaultCompartment] + SUC_Dark [cytosol]. RXN-6542 Dark c, no gene assigned.
- 2-KETOGLUTARATE Dark c [defaultCompartment] + CPD1F-84 Dark c [defaultCompartment] + OXYGEN-MOLECULE Dark c [defaultCompartment] -> CARBON-DIOXIDE Dark c [defaultCompartment] + CPD-6223 Dark c [defaultCompartment] + SUC_Dark [cytosol]. RXN-6543 Dark c, no gene assigned.
- 2-KETOGLUTARATE Dark c [defaultCompartment] + CPD1F-95 Dark c [defaultCompartment] + OXYGEN-MOLECULE Dark c [defaultCompartment] -> CARBON-DIOXIDE Dark c [defaultCompartment] + CPD-6228 Dark c [defaultCompartment] + SUC_Dark [cytosol]. RXN-6544 Dark c, no gene assigned.
- 2-KETOGLUTARATE Dark c [defaultCompartment] + CPD-6228 Dark c [defaultCompartment] + OXYGEN-MOLECULE Dark c [defaultCompartment] -> CARBON-DIOXIDE Dark c [defaultCompartment] + CPD-6202 Dark c [defaultCompartment] + SUC_Dark [cytosol]. RXN-7589 Dark c, no gene assigned.
- NADPH_Dark [cytosol] + CPD-6228 Dark c [defaultCompartment] + OXYGEN-MOLECULE Dark c [defaultCompartment] -> CARBON-DIOXIDE Dark c [defaultCompartment] + NADP_Dark [cytosol] + 4 PROTON_Dark [cytosol] + CPD1F-137 Dark c [defaultCompartment]. RXN-7619 Dark c, no gene assigned.
- 2-KETOGLUTARATE Dark c [defaultCompartment] + CPD1F-86 Dark c [defaultCompartment] + OXYGEN-MOLECULE Dark c [defaultCompartment] -> CARBON-DIOXIDE Dark c [defaultCompartment] + SUC_Dark [cytosol] + CPD-6225 Dark c [defaultCompartment]. RXN-6546 Dark c, no gene assigned.
- 2-KETOGLUTARATE Dark c [defaultCompartment] + OXYGEN-MOLECULE Dark c [defaultCompartment] + CPD-6225 Dark c [defaultCompartment] -> CARBON-DIOXIDE Dark c [defaultCompartment] + CPD-6226 Dark c [defaultCompartment] + SUC_Dark [cytosol]. RXN-6547 Dark c, no gene assigned.
- NADPH_Dark [cytosol] + CPD-6227 Dark c [defaultCompartment] + OXYGEN-MOLECULE Dark c [defaultCompartment] -> WATER_Dark [cytosol] + NADP_Dark [cytosol] + CPD-6228 Dark c [defaultCompartment]. RXN-6549 Dark c, no gene assigned.
- 2-KETOGLUTARATE Dark c [defaultCompartment] + CPD-6365 Dark c [defaultCompartment] + OXYGEN-MOLECULE Dark c [defaultCompartment] -> CARBON-DIOXIDE Dark c [defaultCompartment] + CPD-6367 Dark c [defaultCompartment] + SUC_Dark [cytosol]. RXN-6685 Dark c, no gene assigned.
- CPD-730 Dark c [defaultCompartment] + 3 OXYGEN-MOLECULE Dark c [defaultCompartment] -> 3 PROTON_Dark [cytosol] + 3 ACET_Dark [cytosol] + CPD-731 Dark c [defaultCompartment]. RXN-744 Dark c, no gene assigned.
- ENT-KAUR-16-EN-19-AL Dark c [defaultCompartment] + NADPH_Dark [cytosol] + OXYGEN-MOLECULE Dark c [defaultCompartment] -> WATER_Dark [cytosol] + NADP_Dark [cytosol] + CPD1F-132 Dark c [defaultCompartment]. RXN-7580 Dark c, no gene assigned.
- UDP-GLUCOSE Dark c [defaultCompartment] + CPD-1861 Dark c [defaultCompartment] -> CPD-1862 Dark c [defaultCompartment] + UDP_Dark [cytosol]. RXN-1442 Dark c, no gene assigned.
- CPD-1862 Dark c [defaultCompartment] + PAPS_Dark [cytosol] -> PROTON_Dark [cytosol] + CPD-1863 Dark c [defaultCompartment] + 3-5-ADP Dark c [defaultCompartment]. RXN-1443 Dark c, no gene assigned.
- UDP-GLUCOSE Dark c [defaultCompartment] + 3-METHYLTHIOPROPYLHYDROXAMIC-ACID Dark c [defaultCompartment] -> PROTON_Dark [cytosol] + 3-METHYLTHIOPROPYL-DESULFO-GLUCOSINOLATE Dark c [defaultCompartment] + UDP_Dark [cytosol]. RXN-2208 Dark c, no gene assigned.
- 3-METHYLTHIOPROPYL-DESULFO-GLUCOSINOLATE Dark c [defaultCompartment] + PAPS_Dark [cytosol] -> PROTON_Dark [cytosol] + 3-5-ADP Dark c [defaultCompartment] + 3-METHYLTHIOPROPYL-GLUCOSINOLATE Dark c [defaultCompartment]. RXN-2209 Dark c, no gene assigned.
- ZYMOSTEROL_Dark [cytosol] -> 5-ALPHA-CHOLESTA-724-DIEN-3-BETA-OL Dark c [defaultCompartment]. RXN66-320 Dark c, no gene assigned.
- UDP-GLUCOSE Dark c [defaultCompartment] + CPD-4441 Dark c [defaultCompartment] -> PROTON_Dark [cytosol] + UDP_Dark [cytosol] + CPD-4619 Dark c [defaultCompartment]. RXN-4734 Dark c, no gene assigned.
- UDP-GLUCOSE Dark c [defaultCompartment] + CPD-4441 Dark c [defaultCompartment] -> PROTON_Dark [cytosol] + UDP_Dark [cytosol] + CPD-4620 Dark c [defaultCompartment]. RXN-4735 Dark c, no gene assigned.
- CPD-4210 Dark c [defaultCompartment] + UDP-GLUCOSE Dark c [defaultCompartment] -> PROTON_Dark [cytosol] + UDP_Dark [cytosol] + CPD-4614 Dark c [defaultCompartment]. RXN-4723 Dark c, no gene assigned.
- CPD-4614 Dark c [defaultCompartment] + UDP-GLUCOSE Dark c [defaultCompartment] -> PROTON_Dark [cytosol] + CPD-4622 Dark c [defaultCompartment] + UDP_Dark [cytosol]. RXN-4736 Dark c, no gene assigned.
- CPD-4209 Dark c [defaultCompartment] + UDP-GLUCOSE Dark c [defaultCompartment] -> PROTON_Dark [cytosol] + CPD-4603 Dark c [defaultCompartment] + UDP_Dark [cytosol]. RXN-4728 Dark c, no gene assigned.
- UDP-GLUCOSE Dark c [defaultCompartment] + CPD-10457 Dark c [defaultCompartment] -> PROTON_Dark [cytosol] + CPD-10458 Dark c [defaultCompartment] + UDP_Dark [cytosol]. RXN-9749 Dark c, no gene assigned.
- CPD-10447 Dark c [defaultCompartment] + UDP-GLUCOSE Dark c [defaultCompartment] -> PROTON_Dark [cytosol] + UDP_Dark [cytosol] + CPD-10449 Dark c [defaultCompartment]. RXN-9752 Dark c, no gene assigned.
- BENZOYLCOA_Dark [cytosol] + CPDQT-421 Dark c [defaultCompartment] -> CPD-12421 Dark c [defaultCompartment] + CO-A Dark c [defaultCompartment]. RXN-11448 Dark c, no gene assigned.